Valine, leucine and isoleucine degradation in Carnobacterium inhibens subsp. gilichinskyi
Subsystem of KBase model GCF_000493735.1, a genome-scale metabolic model of Carnobacterium inhibens subsp. gilichinskyi. It holds 9 reactions and 3 genes.
The model file names no subsystems; reactions are grouped by the subsystem or pathway that their identifiers have in BiGG, VMH, KEGG or MetaCyc, so a group may be only a fragment of its pathway.

reaction | equation | compartment | EC | gene rule | PMID
L-Isoleucine:2-oxoglutarate aminotransferase | 2-Oxoglutarate + L-Isoleucine <-> L-Glutamate + 3MOP | cytosol | 2.6.1.42 | Q783_RS08635 and Q783_RS10800 | -
L-Valine:2-oxoglutarate aminotransferase | 2-Oxoglutarate + L-Valine <-> L-Glutamate + 3-Methyl-2-oxobutanoate | cytosol | 2.6.1.42, 2.6.1.6 | Q783_RS08635 and Q783_RS10800 | -
L-Leucine:2-oxoglutarate aminotransferase | 2-Oxoglutarate + L-Leucine <-> L-Glutamate + 4MOP | cytosol | 2.6.1.42, 2.6.1.6, 2.6.1.67 | Q783_RS08635 and Q783_RS10800 | -
acetyl-CoA:propanoyl-CoA 2-C-acetyltransferase | Acetyl-CoA + Propionyl-CoA <-> CoA + 2-Methylacetoacetyl-CoA | cytosol | 2.3.1.16, 2.3.1.9 | Q783_RS06090 | -
(2S,3S)-3-hydroxy-2-methylbutanoyl-CoA:NAD+ oxidoreductase | NADH + H+ + 2-Methylacetoacetyl-CoA -> NAD + 2-methyl-3-hydroxy-butyryl-CoA | cytosol | 1.1.1.178, 1.1.1.35 | - | -
(2S,3S)-3-Hydroxy-2-methylbutanoyl-CoA hydro-liase | 2-methyl-3-hydroxy-butyryl-CoA -> H2O + Tiglyl-CoA | cytosol | 4.2.1.17 | - | -
(S)-3-Hydroxy-3-methylglutaryl-CoA hydro-lyase (trans-3-methylglutaconyl-CoA-forming) | HMG-CoA -> H2O + 3-Methylglutaconyl-CoA | cytosol | 4.2.1.18 | - | -
3-Methylcrotonoyl-CoA:carbon-dioxide ligase (ADP-forming) | ADP + Phosphate + H+ + 3-Methylglutaconyl-CoA -> ATP + H2CO3 + Dimethylacryloyl-CoA | cytosol | 6.4.1.4 | - | -
3-Methylbutanoyl-CoA:(acceptor) 2,3-oxidoreductase | FADH2 + Dimethylacryloyl-CoA -> FAD + H+ + Isovaleryl-CoA | cytosol | 1.3.8.4, 1.3.99.10, 1.3.99.3 | - | -